Lactobacillus paracasei strain IIA (Tjmoutinho/Lactobacillus): Atrazine degradation
Organism: Lacticaseibacillus paracasei
4 reactions and 2 genes.
The model file names no subsystems; reactions are grouped by the subsystem or pathway that their identifiers have in BiGG, VMH, KEGG or MetaCyc, so a group may be only a fragment of its pathway.

1. rxn04779, EC 3.5.4.-
   H2O + H+ + Cyromazine ⇌ NH3 + N-Cyclopropylammeline  (cytosol)
   Genes: 1597__SBML_DOToSBML_DOT__peg_._283

2. rxn04780, EC 3.5.4.-
   H2O + H+ + N-Cyclopropylammeline ⇌ NH3 + N-Cyclopropylammelide  (cytosol)
   Genes: 1597__SBML_DOToSBML_DOT__peg_._283

3. rxn04781, EC 3.5.4.-
   H2O + H+ + N-Cyclopropylammelide ⇌ Cyanuric acid + Cyclopropylamine  (cytosol)
   Genes: 1597__SBML_DOToSBML_DOT__peg_._283

4. biuret amidohydrolase, EC 3.5.1.84
   H2O + Biuret ⇌ NH3 + Allophanate  (cytosol)
   Genes: 1597__SBML_DOToSBML_DOT__peg_._468